AGORA2 Escherichia coli P0299438 2: Methionine and cysteine metabolism
Organism: Escherichia coli P0299438 2
20 reactions and 21 genes.

1. Methyltransferase, EC 2.1.1.-
   5 Methyltetrahydropteroyltri L glutamate + S-Adenosyl-L-homocysteine + H+ <=> S-Adenosyl-L-methionine + Tetrahydropteroyltri L glutamate  (cytosol)
   Genes: ECP02994382_RS20300

2. S-adenosylhomocysteine nucleosidase reversible, EC 3.2.2.9
   S-Adenosyl-L-homocysteine + H2O <=> Adenine + S-Ribosyl-L-homocysteine  (cytosol)
   Genes: ECP02994382_RS24105 and ECP02994382_RS24105

3. S-ribosylhomocysteine cleavage enzyme, EC 4.4.1.21
   S-Ribosyl-L-homocysteine => 4,5-dihydroxy-2,3-pentanedione + L-homocysteine  (cytosol)
   Genes: ECP02994382_RS14195

4. Cystathionine Beta-Synthase, EC 4.2.1.22
   L-homocysteine + L-serine => L-cystathionine + H2O  (cytosol)
   Genes: 1116152.3.2461_5.peg or 1116152.3.2469_7.peg

5. cystathionine b-lyase, EC 4.4.1.8
   L-cystathionine + H2O => L-homocysteine + Ammonium + Pyruvate  (cytosol)
   Genes: ECP02994382_RS15770

6. Methionine Synthase, EC 2.1.1.13
   5-Methyltetrahydrofolate + L-homocysteine => H+ + L-methionine + 5,6,7,8-Tetrahydrofolate  (cytosol)
   Genes: 1116152.3.4187.peg

7. Methionine Adenosyltransferase, EC 2.5.1.6
   ATP + H2O + L-methionine => S-Adenosyl-L-methionine + phosphate + Diphosphate  (cytosol)
   Genes: ECP02994382_RS15360

8. L-methionine-S-oxide reductase, reversible, EC 1.8.4.13, 1.8.4.14
   L-Methionine Sulfoxide + Reduced thioredoxin <=> H2O + L-methionine + Oxidized thioredoxin  (cytosol)
   Genes: ECP02994382_RS22550

9. cysteine synthase (Thiosulfate), EC 2.5.1.47
   O-Acetyl-L-serine + Reduced thioredoxin + thiosulfate(2-) <=> Acetate + L-cysteine + H+ + Sulfite + Oxidized thioredoxin  (cytosol)
   Genes: ECP02994382_RS12600

10. Cysteine Desulfhydrase, EC 4.4.1.1
   L-cysteine + H2O => Hydrogen sulfide + Ammonium + Pyruvate  (cytosol)
   Genes: ECP02994382_RS15770

11. cysteine synthase, EC 2.5.1.47
   O-Acetyl-L-serine + Hydrogen sulfide => Acetate + L-cysteine + H+  (cytosol)
   Genes: 1116152.3.2461_5.peg or 1116152.3.2469_7.peg

12. O-Acetyl-L-homoserine succinate-lyase (adding cysteine), EC 2.5.1.48
   O-Acetyl-L-homoserine + L-cysteine => Acetate + L-cystathionine + H+  (cytosol)
   Genes: 1116152.3.4109.peg

13. O-succinylhomoserine lyase reversible, EC 4.2.99.9
   L-cysteine + O-Succinyl-L-homoserine <=> L-cystathionine + H+ + Succinate  (cytosol)
   Genes: ECP02994382_RS20905

14. O-succinylhomoserine lyase (elimination), reversible, EC 4.2.99.9
   H2O + O-Succinyl-L-homoserine <=> 2-Oxobutanoate + H+ + Ammonium + Succinate  (cytosol)
   Genes: ECP02994382_RS20905

15. 5 methyltetrahydropteroyltriglutamate homocysteine S methyltransferase, EC 2.1.1.14
   5 Methyltetrahydropteroyltri L glutamate + L-homocysteine => L-methionine + Tetrahydropteroyltri L glutamate  (cytosol)
   Genes: 1116152.3.3992_18.peg

16. homoserine O-succinyltransferase, EC 2.3.1.46
   L-homoserine + Succinyl-CoA => CoA + O-Succinyl-L-homoserine  (cytosol)
   Genes: 1116152.3.4180.peg

17. RE3009C
   Phosphoadenosine phosphosulfate + Reduced thioredoxin => 2 H+ + adenosine 3,5-bismonophosphate(4-) + Sulfite + Oxidized thioredoxin  (cytosol)
   Genes: unknown gene and ECP02994382_RS14590

18. Serine acetyltransferase (EC 2.3.1.30)
   Acetyl-CoA + L-serine => O-Acetyl-L-serine + CoA  (cytosol)
   Genes: 1116152.3.1159_4.peg or 1116152.3.3719_1.peg

19. 2-keto-4-methylthiobutyrate transamination, EC 2.6.1.5, 2.6.1.57
   2-keto-4-methylthiobutyrate + L-glutamate => 2-Oxoglutarate + L-methionine  (cytosol)
   Genes: ECP02994382_RS01150

20. L-Serine Ammonia-Lyase Ec:4.3.1.17
   L-serine => Ammonium + Pyruvate  (cytosol)
   Genes: (ECP02994382_RS16310 or ECP02994382_RS08465 or ECP02994382_RS14765) and (ECP02994382_RS14765 or ECP02994382_RS08465 or ECP02994382_RS16310)